Lactobacillus plantarum strain CGMCC 8198 (Tjmoutinho/Lactobacillus): Steroid biosynthesis
Organism: Lactiplantibacillus plantarum
3 reactions and 1 gene.
The model file names no subsystems; reactions are grouped by the subsystem or pathway that their identifiers have in BiGG, VMH, KEGG or MetaCyc, so a group may be only a fragment of its pathway.

- S-Adenosyl-L-methionine + Cycloartenol <=> S-Adenosyl-homocysteine + H+ + 24-Methylenecycloartanol in the cytosol. rxn07312 (EC 2.1.1.41), encoded by 1590_._308_._peg_._1398.
- S-Adenosyl-L-methionine + Zymosterol <=> S-Adenosyl-homocysteine + H+ + Fecosterol in the cytosol. S-Adenosyl-L-methionine:zymosterol C-methyltransferase (EC 2.1.1.41), encoded by 1590_._308_._peg_._1398.
- Lanosterol => Squalene 2,3-oxide in the cytosol. (S)-2,3-Epoxysqualene mutase (cyclizing, lanosterol-forming) (EC 5.4.99.7), no gene assigned.